Rubisco shunt in Streptomyces albus J1074
Subsystem of META-1 (Salb-GEM), a genome-scale metabolic model of Streptomyces albus J1074. It holds 5 reactions and 6 genes.

1. enolase;phosphoglycerate enolase;phosphopyruvate hydratase, EC 4.2.1.11
   2-phospho-D-glycerate <-> phosphoenolpyruvate + H2O  (system)
   Genes: AGI88382.1 or AGI88592.1

2. pyruvate kinase, EC 2.7.1.40
   ADP + phosphoenolpyruvate + H+ -> ATP + pyruvate  (system)
   Genes: AGI87799.1 or AGI91189.1

3. ribulose-phosphate 3-epimerase;ribulose phosphate 3-epimerase;pentose-5-phosphate 3-epimerase, EC 5.1.3.1
   D-ribulose 5-phosphate <-> D-xylulose 5-phosphate  (system)
   Genes: AGI91695.1

4. transketolase;D-fructose 6-phosphate:D-glyceraldehyde-3-phosphate glycolaldehydetransferase, EC 2.2.1.1
   D-erythrose 4-phosphate + D-xylulose 5-phosphate <-> beta-D-fructofuranose 6-phosphate + D-glyceraldehyde 3-phosphate  (system)
   Genes: AGI91250.1

5. transketolase;sedoheptulose-7-phosphate:D-glyceraldehyde-3-phosphate glycoaldehyde transferase, EC 2.2.1.1
   Sedoheptulose7-phosphate + D-glyceraldehyde 3-phosphate <-> ribose-5-phosphate + D-xylulose 5-phosphate  (system)
   Genes: AGI91250.1

Genes: AGI91250.1, AGI88382.1, AGI88592.1, AGI91695.1, AGI87799.1, AGI91189.1